One subsystem of EMBL GEMs Clostridium butyricum KNU L09, a genome-scale metabolic model of Clostridium butyricum KNU L09: 104 reactions and 94 genes.
The model file names no subsystems; reactions are grouped by the subsystem or pathway that their identifiers have in BiGG, VMH, KEGG or MetaCyc, so a group may be only a fragment of its pathway.

1. 4-amino-4-deoxychorismate synthase, EC 2.6.1.85
   Chorismate + L-Glutamine => 4-amino-4-deoxychorismate + L-Glutamate  (cytosol)
   Genes: FF104_RS04565 [WP_024040664_1] and WP_058141811.1

2. 4-aminobenzoate synthase, EC 4.1.3.38
   4-amino-4-deoxychorismate => 4-Aminobenzoate + H+ + Pyruvate  (cytosol)
   Genes: FF104_RS04575 [WP_002579396_1] or mltG [WP_003409973_1]

3. Dihydropteroate synthase, EC 2.5.1.15
   4-Aminobenzoate + 6-hydroxymethyl-dihydropterin pyrophosphate => Dihydropteroate + Diphosphate  (cytosol)
   Genes: folP [WP_027636396_1]

4. Dihydrofolate synthase, EC 6.3.2.17
   ATP + Dihydropteroate + L-Glutamate => ADP + 7,8-Dihydrofolate + H+ + Phosphate  (cytosol)
   Genes: WP_058141859.1

5. Dihydrofolate reductase, EC 1.5.1.3
   7,8-Dihydrofolate + H+ + NADPH <=> NADP+ + 5,6,7,8-Tetrahydrofolate  (cytosol)
   Genes: FF104_RS00815 [WP_027636748_1]

6. 1-deoxy-D-xylulose 5-phosphate synthase, EC 2.2.1.7
   Glyceraldehyde 3-phosphate + H+ + Pyruvate => CO2 + 1-deoxy-D-xylulose 5-phosphate  (cytosol)
   Genes: WP_027635916.1 or WP_058146716.1

7. 1-deoxy-D-xylulose reductoisomerase, EC 1.1.1.267
   1-deoxy-D-xylulose 5-phosphate + H+ + NADPH => 2-C-methyl-D-erythritol 4-phosphate + NADP+  (cytosol)
   Genes: WP_003407887.1

8. 2-C-methyl-D-erythritol 4-phosphate cytidylyltransferase, EC 2.7.7.60
   2-C-methyl-D-erythritol 4-phosphate + CTP + H+ => 4-(cytidine 5'-diphospho)-2-C-methyl-D-erythritol + Diphosphate  (cytosol)
   Genes: ispD [WP_002582597_1]

9. 4-(cytidine 5'-diphospho)-2-C-methyl-D-erythritol kinase, EC 2.7.1.148
   4-(cytidine 5'-diphospho)-2-C-methyl-D-erythritol + ATP => 2-phospho-4-(cytidine 5'-diphospho)-2-C-methyl-D-erythritol + ADP + H+  (cytosol)
   Genes: WP_002582312.1

10. 2-C-methyl-D-erythritol 2,4-cyclodiphosphate synthase, EC 4.6.1.12
   2-phospho-4-(cytidine 5'-diphospho)-2-C-methyl-D-erythritol => 2-C-methyl-D-erythritol 2,4-cyclodiphosphate + CMP  (cytosol)
   Genes: ispF [WP_002582734_1]

11. 2C-methyl-D-erythritol 2,4 cyclodiphosphate dehydratase
   2-C-methyl-D-erythritol 2,4-cyclodiphosphate + NADH => 1-hydroxy-2-methyl-2-(E)-butenyl 4-diphosphate + H2O + NAD+  (cytosol)
   Genes: ispG [WP_002579631_1]

12. 1-hydroxy-2-methyl-2-(E)-butenyl 4-diphosphate reductase (dmpp), EC 1.17.1.2
   H+ + 1-hydroxy-2-methyl-2-(E)-butenyl 4-diphosphate + NADH => Dimethylallyl diphosphate + H2O + NAD+  (cytosol)
   Genes: WP_058141962.1

13. Dimethylallyltranstransferase, EC 2.5.1.1
   Dimethylallyl diphosphate + Isopentenyl diphosphate => Geranyl diphosphate + Diphosphate  (cytosol)
   Genes: WP_058146873.1

14. Geranyltranstransferase, EC 2.5.1.10
   Geranyl diphosphate + Isopentenyl diphosphate => Farnesyl diphosphate + Diphosphate  (cytosol)
   Genes: WP_058146873.1

15. Octaprenyl pyrophosphate synthase, EC 2.5.1.90
   Farnesyl diphosphate + 5 Isopentenyl diphosphate => All-trans-Octaprenyl diphosphate + 5 Diphosphate  (cytosol)

16. 1,4-dihydroxy-2-naphthoate octaprenyltransferase, EC 2.5.1.74
   1,4-Dihydroxy-2-naphthoate + H+ + All-trans-Octaprenyl diphosphate => 2-Demethylmenaquinol 8 + CO2 + Diphosphate  (cytosol)

17. S-adenosylmethione:2-demthylmenaquinole methyltransferase (menaquinone 8), EC 2.1.1.163
   2-Demethylmenaquinol 8 + S-Adenosyl-L-methionine => S-Adenosyl-L-homocysteine + H+ + Menaquinol 8  (cytosol)
   Genes: WP_003431988.1

18. Undecaprenyl diphosphate synthase, EC 2.5.1, 2.5.1.31, 2.5.1.
   Farnesyl diphosphate + 8 Isopentenyl diphosphate => 8 Diphosphate + Undecaprenyl diphosphate  (cytosol)
   Genes: FF104_RS13075 [WP_002581015_1] or FF104_RS05735 [WP_003428418_1]

19. Isopentenyl-diphosphate D-isomerase, EC 5.3.3.2
   Isopentenyl diphosphate <=> Dimethylallyl diphosphate  (cytosol)
   Genes: WP_058142079.1 or WP_058372091.1

20. 1-hydroxy-2-methyl-2-(E)-butenyl 4-diphosphate reductase (ipdp), EC 1.17.1.2
   H+ + 1-hydroxy-2-methyl-2-(E)-butenyl 4-diphosphate + NADH => H2O + Isopentenyl diphosphate + NAD+  (cytosol)
   Genes: WP_058141962.1

21. Thiazole phosphate synthesis
   ATP + L-Cysteine + 1-deoxy-D-xylulose 5-phosphate + L-Tyrosine => 4-Methyl-5-(2-phosphoethyl)-thiazole + L-Alanine + AMP + CO2 + H+ + H2O + Diphosphate + 4-Hydroxy-benzyl alcohol  (cytosol)
   Genes: thiS [WP_003411212_1] or WP_058142076.1 or WP_058146506.1 or (WP_002580929.1 and WP_046057609.1)

22. Thiamine-phosphate diphosphorylase, EC 2.5.1.3
   2-Methyl-4-amino-5-hydroxymethylpyrimidine diphosphate + 4-Methyl-5-(2-phosphoethyl)-thiazole + H+ => Diphosphate + Thiamin monophosphate  (cytosol)
   Genes: thiE [WP_003424732_1] or WP_053360202.1

23. Thiamine-phosphate kinase, EC 2.7.4.16
   ATP + Thiamin monophosphate => ADP + Thiamine diphosphate  (cytosol)
   Genes: WP_058141697.1

24. Acidphosphatase, EC 3.1.3.2
   2 H2O + Thiamine diphosphate => H+ + 2 Phosphate + Thiamin  (cytosol)

25. Glutamyl-tRNA synthetase, EC 6.1.1.24
   ATP + L-Glutamate + TRNA (Glu) => AMP + L-Glutamyl-tRNA(Glu) + Diphosphate  (cytosol)
   Genes: gltX [WP_002579463_1]

26. Glutamyl-tRNA reductase, EC 1.2.1.70
   L-Glutamyl-tRNA(Glu) + H+ + NADPH => L-Glutamate 1-semialdehyde + NADP+ + TRNA (Glu)  (cytosol)
   Genes: hemA [WP_024040567_1]

27. Glutamate-1-semialdehyde aminotransferase, EC 5.4.3.8
   L-Glutamate 1-semialdehyde <=> 5-Amino-4-oxopentanoate  (cytosol)
   Genes: WP_002581006.1

28. Porphobilinogen synthase, EC 4.2.1.24
   2 5-Amino-4-oxopentanoate => H+ + 2 H2O + Porphobilinogen  (cytosol)
   Genes: WP_002581007.1

29. Hydroxymethylbilane synthase, EC 4.3.1.8
   H2O + 4 Porphobilinogen => Hydroxymethylbilane + 4 Ammonium  (cytosol)
   Genes: hemC [WP_035762822_1]

30. Uroporphyrinogen-III synthase, EC 4.2.1.75
   Hydroxymethylbilane => H2O + Uroporphyrinogen III  (cytosol)
   Genes: WP_058146430.1

31. Uroporphyrinogen methyltransferase, EC 2.1.1.107
   2 S-Adenosyl-L-methionine + Uroporphyrinogen III => 2 S-Adenosyl-L-homocysteine + Dihydrosirohydrochlorin + H+  (cytosol)
   Genes: WP_058146430.1

32. Sirohydrochlorin dehydrogenase (NAD), EC 1.3.1.76
   Dihydrosirohydrochlorin + NAD+ => H+ + NADH + Sirohydrochlorin  (cytosol)
   Genes: WP_027636293.1

33. Sirohydrochlorin ferrochelatase, EC 4.99.1.4
   Fe2+ + Sirohydrochlorin => 3 H+ + Siroheme  (cytosol)
   Genes: WP_027636293.1

34. Uroporphyrinogen decarboxylase (uroporphyrinogen III), EC 4.1.1.37
   4 H+ + Uroporphyrinogen III => 4 CO2 + Coproporphyrinogen III  (cytosol)

35. Coproporphyrinogen oxidase (O2 required), EC 1.3.3.3
   Coproporphyrinogen III + 2 H+ + O2 => 2 CO2 + 2 H2O + Protoporphyrinogen IX  (cytosol)
   Genes: WP_002579605.1 or WP_058142153.1

36. Protoporphyrinogen oxidase (aerobic), EC 1.3.3.4
   1.5 O2 + Protoporphyrinogen IX => 3 H2O + Protoporphyrin  (cytosol)
   Genes: WP_003427876.1 or prmC [WP_035764129_1]

37. Ferrochelatase, EC 4.99.1.1
   Fe2+ + Protoporphyrin => 2 H+ + Protoheme  (cytosol)

38. Protoporphyrinogen oxidase (anaerobic), EC 1.3.3.4
   3 Fumarate + Protoporphyrinogen IX => Protoporphyrin + 3 Succinate  (cytosol)
   Genes: WP_003427876.1

39. 4-amino-2-methyl-5-phosphomethylpyrimidine synthetase
   5-amino-1-(5-phospho-D-ribosyl)imidazole + H2O + NAD+ => 4-Amino-2-methyl-5-phosphomethylpyrimidine + 2 Formate + 3 H+ + NADH  (cytosol)
   Genes: thiC [WP_035764820_1]

40. Phosphomethylpyrimidine kinase, EC 2.7.4.7
   4-Amino-2-methyl-5-phosphomethylpyrimidine + ATP => 2-Methyl-4-amino-5-hydroxymethylpyrimidine diphosphate + ADP  (cytosol)
   Genes: WP_043852546.1 or WP_058142067.1

41. 2-Methyl-4-amino-5-hydroxymethylpyrimidine diphosphatase
   2-Methyl-4-amino-5-hydroxymethylpyrimidine diphosphate + H2O => 4-Amino-2-methyl-5-phosphomethylpyrimidine + H+ + Phosphate  (cytosol)
   Genes: WP_002580163.1

42. 5-amino-6-(5-phosphoribosylamino)uracil reductase, EC 1.1.1.193
   5-Amino-6-(5'-phosphoribosylamino)uracil + H+ + NADPH => 5-Amino-6-(5'-phosphoribitylamino)uracil + NADP+  (cytosol)
   Genes: WP_002579665.1

43. Pyrimidine phosphatase, EC 3.1.3.-
   5-Amino-6-(5'-phosphoribitylamino)uracil + H2O => 4-(1-D-Ribitylamino)-5-aminouracil + Phosphate  (cytosol)

44. Riboflavin synthase, EC 2.5.1.78
   4-(1-D-Ribitylamino)-5-aminouracil + 3,4-dihydroxy-2-butanone 4-phosphate => 6,7-Dimethyl-8-(1-D-ribityl)lumazine + 2 H2O + Phosphate  (cytosol)
   Genes: ribH [WP_002579668_1]

45. Riboflavin synthase, EC 2.5.1.9
   2 6,7-Dimethyl-8-(1-D-ribityl)lumazine => 4-(1-D-Ribitylamino)-5-aminouracil + Riboflavin  (cytosol)
   Genes: WP_002579666.1

46. Riboflavin kinase, EC 2.7.1.26
   ATP + Riboflavin => ADP + FMN + H+  (cytosol)
   Genes: FF104_RS05810 [WP_002579642_1] or WP_058372033.1

47. FMN adenylyltransferase, EC 2.7.7.2
   ATP + FMN + H+ => FAD + Diphosphate  (cytosol)
   Genes: FF104_RS05810 [WP_002579642_1]

48. FMN reductase, EC 1.5.1.42
   FMN + H+ + NADH => Reduced FMN + NAD+  (cytosol)
   Genes: WP_058372201.1

49. Aspartate 1-decarboxylase, EC 4.1.1.15
   L-Aspartate + H+ => Beta-Alanine + CO2  (cytosol)
   Genes: panD [WP_002580108_1]

50. Pantothenate synthase, EC 6.3.2.1
   Beta-Alanine + ATP + (R)-Pantoate => AMP + H+ + (R)-Pantothenate + Diphosphate  (cytosol)
   Genes: panC [WP_002580109_1]

51. Pantothenate kinase, EC 2.7.1.33
   ATP + (R)-Pantothenate => D-4'-Phosphopantothenate + ADP + H+  (cytosol)
   Genes: udk [WP_002580658_1] or FF104_RS17455 [WP_002582973_1]

52. Phosphopantothenate-cysteine ligase, EC 6.3.2.5
   D-4'-Phosphopantothenate + CTP + L-Cysteine => N-((R)-4-Phosphopantothenoyl)-L-cysteine + CMP + H+ + Diphosphate  (cytosol)
   Genes: coaBC [WP_035762501_1]

53. Phosphopantothenoylcysteine decarboxylase, EC 4.1.1.36
   N-((R)-4-Phosphopantothenoyl)-L-cysteine + H+ => CO2 + Pantetheine 4'-phosphate  (cytosol)
   Genes: coaBC [WP_035762501_1]

54. Pantetheine-phosphate adenylyltransferase, EC 2.7.7.3
   ATP + H+ + Pantetheine 4'-phosphate => Dephospho-CoA + Diphosphate  (cytosol)
   Genes: WP_058141837.1

55. Dephospho-CoA kinase, EC 2.7.1.24
   ATP + Dephospho-CoA => ADP + CoA + H+  (cytosol)
   Genes: WP_003428808.1

56. L-aspartate oxidase, EC 1.4.3.16
   L-Aspartate + O2 => H+ + Hydrogen peroxide + Iminoaspartate  (cytosol)

57. Quinolinate synthase, EC 2.5.1.72
   Dihydroxyacetone phosphate + Iminoaspartate => 2 H2O + Phosphate + Quinolinate  (cytosol)
   Genes: WP_027636833.1

58. Nicotinate-nucleotide diphosphorylase (carboxylating), EC 2.4.2.19
   2 H+ + 5-Phospho-alpha-D-ribose 1-diphosphate + Quinolinate => CO2 + Nicotinate D-ribonucleotide + Diphosphate  (cytosol)
   Genes: WP_027636835.1

59. Biotin synthase, EC 2.8.1.6
   Dethiobiotin + 2 Sulfur <=> Biotin + Hydrogen sulfide  (cytosol)
   Genes: WP_003410715.1

60. Biotin synthase, EC 2.8.1.6
   S-Adenosyl-L-methionine + Dethiobiotin + Sulfur => Biotin + 5'-Deoxyadenosine + H+ + L-Methionine  (cytosol)
   Genes: WP_003413127.1

61. 5'-deoxyadenosine nuclosidase
   5'-Deoxyadenosine + H2O => 5'-deoxyribose + Adenine  (cytosol)

62. Cobinamide adenyltransferase, EC 2.5.1.17
   ATP + Cobinamide + H+ <=> Adenosyl cobinamide + Inorganic triphosphate  (cytosol)
   Genes: WP_045144063.1

63. Cob(I)alamin adenosyltransferase, EC 2.5.1.17
   ATP + Cob(I)alamin + H+ <=> Adenosylcobalamin + Inorganic triphosphate  (cytosol)
   Genes: WP_045144063.1

64. Cobinamide adenyltransferase
   ATP + Cobinamide + H2O => Adenosyl cobinamide + Phosphate + Diphosphate  (cytosol)
   Genes: WP_045144063.1

65. Cob(I)alamin adenosyltransferase, EC 2.5.1.17
   ATP + Cob(I)alamin + H2O => Adenosylcobalamin + Phosphate + Diphosphate  (cytosol)
   Genes: WP_045144063.1

66. Cyclic pyranopterin monophosphate synthase, EC 4.1.99.18
   GTP + H2O => Cyclic pyranopterin monophosphate + Diphosphate  (cytosol)
   Genes: moaC [WP_003425833_1] and moaA [WP_033127994_1]

67. Molybdopterin synthase
   Cyclic pyranopterin monophosphate + Cu2+ + 2 MoaD Protein with thiocarboxylate => 5 H+ + 2 MoaD Protein with carboxylate + Molybdopterin  (cytosol)

68. Molybdopterin synthase sulfurylase
   ATP + H+ + MoaD Protein with carboxylate => MoaD Protein with bound AMP + Diphosphate  (cytosol)

69. MoaD sulfuration (nadh, assumed)
   IscS with bound sulfur + MoaD Protein with bound AMP + NADH => AMP + IscS sulfur acceptor protein + MoaD Protein with thiocarboxylate + NAD+  (cytosol)

70. ISC Cysteine desulfuration
   L-Cysteine + IscS sulfur acceptor protein => L-Alanine + IscS with bound sulfur  (cytosol)
   Genes: nifS [WP_002579532_1]

71. ISC [2Fe-2S] regeneration
   [2Fe-1S] desulfurated iron-sulfur cluster + IscS with bound sulfur + IscU scaffold protein => 4 H+ + IscS sulfur acceptor protein + IscU with bound [2Fe-2S] cluster  (cytosol)
   Genes: nifS [WP_002579532_1] and nifU [WP_002579533_1]

72. ISC [2Fe-2S] Transfer
   4 H+ + IscU with bound [2Fe-2S] cluster => [2Fe-2S] iron-sulfur cluster + IscU scaffold protein  (cytosol)
   Genes: nifS [WP_002579532_1] and nifU [WP_002579533_1]

73. Biotin synthase
   [2Fe-2S] iron-sulfur cluster + S-Adenosyl-L-methionine + Dethiobiotin => [2Fe-1S] desulfurated iron-sulfur cluster + Biotin + 5'-Deoxyadenosine + H+ + L-Methionine  (cytosol)
   Genes: WP_003413127.1

74. Molybdopterin adenylyltransferase, EC 2.7.7.75
   ATP + H+ + Molybdopterin => Adenylated molybdopterin + Diphosphate  (cytosol)
   Genes: FF104_RS11505 [WP_003425841_1]

75. Bis-molybdenum cofactor synthase
   Molybdenum cofactor + Adenylated molybdopterin => AMP + Bis-molybdenum cofactor + Cu2+  (cytosol)
   Genes: WP_058142150.1

76. Bis-molybdopterin guanine dinucleotide synthase (single GDP)
   Bis-molybdenum cofactor + GTP + H+ => Bis-molybdopterin mono-guanine dinucleotide + Diphosphate  (cytosol)
   Genes: mobA [WP_003425827_1] or WP_058142149.1 or (mobA [WP_003425827_1] and WP_058142149.1)

77. Bis-molybdopterin guanine dinucleotide synthase
   Bis-molybdopterin mono-guanine dinucleotide + GTP + H+ => Bis-molybdopterin guanine dinucleotide + Diphosphate  (cytosol)
   Genes: mobA [WP_003425827_1] or WP_058142149.1 or (mobA [WP_003425827_1] and WP_058142149.1)

78. Molybdenum cofactor synthase
   2 H+ + Molybdate + Adenylated molybdopterin => AMP + Cu2+ + H2O + Molybdenum cofactor  (cytosol)
   Genes: WP_058142150.1

79. 3,4-Dihydroxy-2-butanone-4-phosphate synthase, EC 4.1.99.12
   D-Ribulose 5-phosphate => 3,4-dihydroxy-2-butanone 4-phosphate + Formate + H+  (cytosol)
   Genes: WP_002579667.1

80. Glutathione oxidoreductase, EC 1.8.1.7
   Oxidized glutathione + H+ + NADPH <=> 2 Reduced glutathione + NADP+  (cytosol)
   Genes: WP_043853069.1

81. GTP cyclohydrolase I, EC 3.5.4.16
   GTP + H2O => 2-Amino-4-hydroxy-6-(erythro-1,2,3-trihydroxypropyl)dihydropteridine triphosphate + Formate + H+  (cytosol)
   Genes: WP_002579830.1 or folE [WP_024039490_1]

82. Dihydroneopterin triphosphate pyrophosphatase, EC 3.6.1.67
   2-Amino-4-hydroxy-6-(erythro-1,2,3-trihydroxypropyl)dihydropteridine triphosphate + H2O => Dihydroneopterin monophosphate + H+ + Diphosphate  (cytosol)
   Genes: WP_046057666.1 or WP_046058061.1

83. Dihydroneopterin monophosphate dephosphorylase, EC 3.6.1.-
   Dihydroneopterin monophosphate + H2O => Dihydroneopterin + Phosphate  (cytosol)
   Genes: WP_046058061.1 or WP_058141987.1

84. Dihydroneopterin aldolase reversible, EC 4.1.2.25
   Dihydroneopterin <=> 6-hydroxymethyl dihydropterin + Glycolaldehyde  (cytosol)
   Genes: WP_003431006.1

85. 6-hydroxymethyl-dihydropterin pyrophosphokinase, EC 2.7.6.3
   6-hydroxymethyl dihydropterin + ATP => 6-hydroxymethyl-dihydropterin pyrophosphate + AMP + H+  (cytosol)

86. GTP diphosphokinase, EC 2.7.6.5
   ATP + GTP => AMP + Guanosine 3'-diphosphate 5'-triphosphate + H+  (cytosol)
   Genes: yjbM [WP_002579125_1] or FF104_RS11620 [WP_035764246_1]

87. Guanosine 3'-diphosphate 5'-triphosphate 3'-diphosphatase, EC 3.1.7.2
   Guanosine 3'-diphosphate 5'-triphosphate + H2O => GTP + Diphosphate  (cytosol)

88. Hydroxyethylthiazole kinase, EC 2.7.1.50
   4-Methyl-5-(2-hydroxyethyl)-thiazole + ATP => 4-Methyl-5-(2-phosphoethyl)-thiazole + ADP + H+  (cytosol)
   Genes: WP_058146539.1

89. Hydroxymethylpyrimidine kinase (ATP), EC 2.7.1.49
   4-Amino-5-hydroxymethyl-2-methylpyrimidine + ATP => 4-Amino-2-methyl-5-phosphomethylpyrimidine + ADP + H+  (cytosol)
   Genes: WP_043852546.1 or WP_058142067.1

90. 3-methyl-2-oxobutanoate hydroxymethyltransferase, EC 2.1.2.11
   3-Methyl-2-oxobutanoate + H2O + 5,10-Methylenetetrahydrofolate => 2-Dehydropantoate + 5,6,7,8-Tetrahydrofolate  (cytosol)
   Genes: WP_058141970.1

91. 2-dehydropantoate 2-reductase, EC 1.1.1.169
   2-Dehydropantoate + H+ + NADPH => NADP+ + (R)-Pantoate  (cytosol)
   Genes: ilvC [WP_002582661_1] or FF104_RS19230 [WP_033128311_1]

92. NAD diphosphatase, EC 3.6.1.9
   H2O + NAD+ => AMP + 2 H+ + NMN  (cytosol)
   Genes: nudC [WP_002581372_1] or WP_058141694.1

93. NAD kinase, EC 2.7.1.23
   ATP + NAD+ => ADP + H+ + NADP+  (cytosol)
   Genes: FF104_RS10700 [WP_003415550_1]

94. NAD synthase (nh3), EC 6.3.1.5
   ATP + Deamino-NAD+ + Ammonium => AMP + H+ + NAD+ + Diphosphate  (cytosol)
   Genes: FF104_RS05030 [WP_002579486_1]

95. Nicotinamidase, EC 3.5.1.19
   H2O + Nicotinamide => Nicotinate + Ammonium  (cytosol)
   Genes: FF104_RS10440 [WP_003406224_1]

96. Naphthoate synthase, EC 4.1.3.36
   O-Succinylbenzoyl-CoA => CoA + 1,4-Dihydroxy-2-naphthoate  (cytosol)

97. 4-Hydroxy-L-threonine kinase, EC 2.7.1
   4-Hydroxy-L-threonine + ATP => ADP + H+ + O-Phospho-4-hydroxy-L-threonine  (cytosol)

98. 4-Hydroxy-L-threonine synthase, EC 4.2.3.1
   H2O + O-Phospho-4-hydroxy-L-threonine => 4-Hydroxy-L-threonine + Phosphate  (cytosol)
   Genes: WP_002581000.1

99. Hypothetical enyme, EC 3.1.3.74
   H2O + Pyridoxamine 5'-phosphate => Phosphate + Pyridoxamine  (cytosol)
   Genes: WP_058142194.1

100. Pyridoxamine kinase, EC 2.7.1.35
   ATP + Pyridoxamine => ADP + H+ + Pyridoxamine 5'-phosphate  (cytosol)
   Genes: WP_058142067.1

101. Pyridoxine 5-phosphate phosphatase, EC 3.1.3.74
   H2O + Pyridoxine 5'-phosphate => Phosphate + Pyridoxine  (cytosol)
   Genes: WP_027634749.1 or WP_043852553.1 or WP_058142194.1

102. Pyridoxine kinase, EC 2.7.1.35
   ATP + Pyridoxine => ADP + H+ + Pyridoxine 5'-phosphate  (cytosol)
   Genes: WP_058142067.1

103. Pyridoxal kinase, EC 2.7.1.35
   ATP + Pyridoxal => ADP + H+ + Pyridoxal 5'-phosphate  (cytosol)
   Genes: WP_058142067.1

104. Pyridoxal 5-phosphate phosphatase, EC 3.1.3.74
   H2O + Pyridoxal 5'-phosphate => Phosphate + Pyridoxal  (cytosol)
   Genes: WP_002580163.1 or WP_003408055.1 or WP_027634749.1 or WP_043852553.1 or WP_058142194.1

Subsystem: Cofactor and Prosthetic Group Biosynthesis